# Biosynthesis of secondary metabolites - Mesomycoplasma hyopneumoniae 232
KEGG pathway mhy01110
Organism: Mesomycoplasma hyopneumoniae 232 (Prokaryotes > Bacteria > Mycoplasmatota > Mesomycoplasma)
Projected from a reference pathway through KEGG orthologs, so not all of it need apply to this organism.
Class: Pathway map

## Reactions
  L-Glutamate <=> L-Glutamyl-tRNA(Glu). tRNA(Glu) + L-Glutamate + ATP <=> L-Glutamyl-tRNA(Glu) + Diphosphate + AMP (R05578, EC 6.1.1.17). Catalysed by glutamyl-tRNA synthetase: gltX (mhp241).
  Glycine <=> L-Serine. 5,10-Methylenetetrahydrofolate + Glycine + H2O <=> Tetrahydrofolate + L-Serine (R00945, EC 2.1.2.1). Catalysed by glycine hydroxymethyltransferase: glyA (mhp154).
  Glycine <=> Ammonia. Glycine + Tetrahydrofolate + NAD+ <=> 5,10-Methylenetetrahydrofolate + Ammonia + CO2 + NADH + H+ (R01221, EC 1.4.1.27). Catalysed by dihydrolipoyl dehydrogenase: pdhD (mhp504), pdhD (mhp587).
  5-Amino-6-(5'-phospho-D-ribitylamino)uracil <=> 5-Amino-6-(1-D-ribitylamino)uracil. 5-Amino-6-(5'-phospho-D-ribitylamino)uracil + H2O <=> 5-Amino-6-(1-D-ribitylamino)uracil + Orthophosphate (R07280, EC 3.1.3.104). Catalysed by 5-amino-6-(5-phospho-D-ribitylamino)uracil phosphatase: mhp475.
  Riboflavin <=> FMN. ATP + Riboflavin <=> ADP + FMN (R00549, EC 2.7.1.26). Catalysed by riboflavin kinase / FMN adenylyltransferase: ribF (mhp102).
  FMN <=> FAD. ATP + FMN <=> Diphosphate + FAD (R00161, EC 2.7.7.2). Catalysed by riboflavin kinase / FMN adenylyltransferase: ribF.
  D-Fructose 6-phosphate <=> D-Mannose 6-phosphate. D-Mannose 6-phosphate <=> D-Fructose 6-phosphate (R00772, EC 5.3.1.8). Catalysed by mannose-6-phosphate isomerase: pmi (mhp492).
  L-Methionine <=> S-Adenosyl-L-methionine. Orthophosphate + Diphosphate + S-Adenosyl-L-methionine <=> ATP + L-Methionine + H2O (R00177, EC 2.5.1.6). Catalysed by S-adenosylmethionine synthetase: metK (mhp450).
  Pyruvate <=> Phosphoenolpyruvate. ATP + Pyruvate <=> ADP + Phosphoenolpyruvate (R00200, EC 2.7.1.40). Catalysed by pyruvate kinase: pyk (mhp255).
  Pyruvate <=> Acetyl-CoA. Pyruvate + CoA + NAD+ <=> Acetyl-CoA + CO2 + NADH + H+ (R00209, EC 1.2.1.104). Catalysed by pyruvate dehydrogenase E1 component subunit alpha: pdhA (mhp265); pyruvate dehydrogenase E1 component subunit beta: pdhB (mhp264); dihydrolipoyl dehydrogenase: pdhD; pyruvate dehydrogenase E2 component (dihydrolipoyllysine-residue acetyltransferase): aceF (mhp503).
  2-Oxoglutarate <=> Succinyl-CoA. 2-Oxoglutarate + CoA + NAD+ <=> Succinyl-CoA + CO2 + NADH + H+ (R08549, EC 1.2.1.105). Catalysed by dihydrolipoyl dehydrogenase: pdhD.
  3-Phospho-D-glycerate <=> 3-Phospho-D-glyceroyl phosphate. ATP + 3-Phospho-D-glycerate <=> ADP + 3-Phospho-D-glyceroyl phosphate (R01512, EC 2.7.2.3). Catalysed by phosphoglycerate kinase: pgk (mhp488).
  2-Phospho-D-glycerate <=> Phosphoenolpyruvate. 2-Phospho-D-glycerate <=> Phosphoenolpyruvate + H2O (R00658, EC 4.2.1.11). Catalysed by enolase 1/2/3: eno (mhp129).
  2-Phospho-D-glycerate <=> 3-Phospho-D-glycerate (R01518, EC 5.4.2.12). Catalysed by 2,3-bisphosphoglycerate-independent phosphoglycerate mutase: pgm (mhp615).
  ATP + Glycerol <=> ADP + sn-Glycerol 3-phosphate (R00847, EC 2.7.1.30). Catalysed by glycerol kinase: glpK (mhp370).
  Phosphatidate <=> CDP-diacylglycerol. CTP + Phosphatidate <=> Diphosphate + CDP-diacylglycerol (R01799, EC 2.7.7.41). Catalysed by phosphatidate cytidylyltransferase: cdsA (mhp550).
  Phosphatidate <=> 1-Acyl-sn-glycerol 3-phosphate. Phosphatidate + CoA <=> 1-Acyl-sn-glycerol 3-phosphate + Acyl-CoA (R02241, EC 2.3.1.51). Catalysed by 1-acyl-sn-glycerol-3-phosphate acyltransferase: mhp652.
  D-Ribulose 5-phosphate <=> D-Xylulose 5-phosphate (R01529, EC 5.1.3.1). Catalysed by ribulose-phosphate 3-epimerase: rpe (mhp231), rpe (mhp577).
  D-Fructose 6-phosphate <=> D-Fructose 1,6-bisphosphate. ATP + D-Fructose 6-phosphate <=> ADP + D-Fructose 1,6-bisphosphate (R00756, EC 2.7.1.11). Catalysed by 6-phosphofructokinase 1: pfkA (mhp269).
  D-Fructose 1,6-bisphosphate <=> Glycerone phosphate + D-Glyceraldehyde 3-phosphate (R01068, EC 4.1.2.13). Catalysed by fructose-bisphosphate aldolase, class II: fba (mhp014), mhp589.
  D-Glyceraldehyde 3-phosphate <=> Glycerone phosphate (R01015, EC 5.3.1.1). Catalysed by triosephosphate isomerase (TIM): tpiA (mhp277).
  D-Glyceraldehyde 3-phosphate <=> 3-Phospho-D-glyceroyl phosphate. D-Glyceraldehyde 3-phosphate + Orthophosphate + NAD+ <=> 3-Phospho-D-glyceroyl phosphate + NADH + H+ (R01061, EC 1.2.1.12). Catalysed by glyceraldehyde 3-phosphate dehydrogenase (phosphorylating): gap (mhp036).
  D-Glyceraldehyde 3-phosphate + D-Fructose 6-phosphate <=> D-Erythrose 4-phosphate + D-Xylulose 5-phosphate. D-Fructose 6-phosphate + D-Glyceraldehyde 3-phosphate <=> D-Erythrose 4-phosphate + D-Xylulose 5-phosphate (R01067, EC 2.2.1.1). Catalysed by transketolase: tktA (mhp431).
  D-Glyceraldehyde 3-phosphate + Sedoheptulose 7-phosphate <=> D-Xylulose 5-phosphate + D-Ribose 5-phosphate. Sedoheptulose 7-phosphate + D-Glyceraldehyde 3-phosphate <=> D-Ribose 5-phosphate + D-Xylulose 5-phosphate (R01641, EC 2.2.1.1). Catalysed by transketolase: tktA.
  D-Ribose 5-phosphate <=> 5-Phospho-alpha-D-ribose 1-diphosphate. ATP + D-Ribose 5-phosphate <=> AMP + 5-Phospho-alpha-D-ribose 1-diphosphate (R01049, EC 2.7.6.1). Catalysed by ribose-phosphate pyrophosphokinase: prsA (mhp675).
  D-Ribose 5-phosphate <=> D-Ribulose 5-phosphate (R01056, EC 5.3.1.6). Catalysed by ribose 5-phosphate isomerase B: mhp594.
  2-Oxoadipate <=> Glutaryl-CoA. 2-Oxoadipate + CoA + NAD+ <=> Glutaryl-CoA + CO2 + NADH + H+ (R01933, EC 1.2.1.-). Catalysed by dihydrolipoyl dehydrogenase: pdhD.
  alpha-D-Glucose 6-phosphate <=> beta-D-Glucose 6-phosphate (R02739, EC 5.3.1.9). Catalysed by glucose-6-phosphate isomerase: pgiB (mhp548).
  alpha-D-Glucose 6-phosphate <=> beta-D-Fructose 6-phosphate (R02740, EC 5.3.1.9). Catalysed by glucose-6-phosphate isomerase: pgiB.
  alpha-D-Glucose 6-phosphate <=> D-Fructose 6-phosphate (R13199, EC 5.3.1.9). Catalysed by glucose-6-phosphate isomerase: pgiB.
  D-Glucose 6-phosphate <=> D-Glucose. ATP + D-Glucose <=> ADP + D-Glucose 6-phosphate (R00299, EC 2.7.1.2). Catalysed by glucokinase: glcK (mhp515).
  D-Glucose 6-phosphate <=> D-Fructose 6-phosphate (R00771, EC 5.3.1.9). Catalysed by glucose-6-phosphate isomerase: pgiB.
  myo-Inositol <=> 2,4,6/3,5-Pentahydroxycyclohexanone. myo-Inositol + NAD+ <=> 2,4,6/3,5-Pentahydroxycyclohexanone + NADH + H+ (R01183, EC 1.1.1.18). Catalysed by myo-inositol 2-dehydrogenase / D-chiro-inositol 1-dehydrogenase: mhp144.
  Starch <=> D-Glucose 1-phosphate. Starch + Orthophosphate <=> Amylose + D-Glucose 1-phosphate (R02111, EC 2.4.1.1). Catalysed by pullulanase: mhp605.
  Aminofructose 6-phosphate <=> Iminoerythrose 4-phosphate. Aminofructose 6-phosphate + D-Ribose 5-phosphate <=> Iminoerythrose 4-phosphate + Sedoheptulose 7-phosphate (R06590, EC 2.2.1.1). Catalysed by transketolase: tktA.
  AMP <=> ADP. ATP + AMP <=> 2 ADP (R00127, EC 2.7.4.3). Catalysed by adenylate kinase: adk (mhp208).
  Xanthosine 5'-phosphate <=> Xanthine. Xanthosine 5'-phosphate + Diphosphate <=> Xanthine + 5-Phospho-alpha-D-ribose 1-diphosphate (R02142, EC 2.4.2.8). Catalysed by hypoxanthine phosphoribosyltransferase: hpt (mhp117).
  Xanthosine <=> Xanthine. Xanthosine + Orthophosphate <=> Xanthine + alpha-D-Ribose 1-phosphate (R02297, EC 2.4.2.1). Catalysed by purine-nucleoside phosphorylase: deoD (mhp297).
  (S)-Lactate <=> Pyruvate. (S)-Lactate + NAD+ <=> Pyruvate + NADH + H+ (R00703, EC 1.1.1.27). Catalysed by L-lactate dehydrogenase: IctD (mhp245), ldh (mhp469).
  beta-D-Glucose <=> beta-D-Glucose 6-phosphate. ATP + beta-D-Glucose <=> ADP + beta-D-Glucose 6-phosphate (R01600, EC 2.7.1.2). Catalysed by glucokinase: glcK.
  alpha-D-Glucose <=> alpha-D-Glucose 6-phosphate. ATP + alpha-D-Glucose <=> ADP + alpha-D-Glucose 6-phosphate (R01786, EC 2.7.1.2). Catalysed by glucokinase: glcK.
  Enzyme N6-(dihydrolipoyl)lysine + NAD+ <=> Enzyme N6-(lipoyl)lysine + NADH + H+ (R07618, EC 1.8.1.4). Catalysed by dihydrolipoyl dehydrogenase: pdhD.
